717960.3 (emmamglass/PATHGENN): Streptomycin biosynthesis
Organism: Faecalitalea cylindroides T2-87
5 reactions and 6 genes.
The model file names no subsystems; reactions are grouped by the subsystem or pathway that their identifiers have in BiGG, VMH, KEGG or MetaCyc, so a group may be only a fragment of its pathway.
Gene identifiers with a prefix, such as euc:EC1_19820, appear to be sequence matches in KEGG and can belong to other species.

1. Dttp:Alpha-D-Glucose-1-Phosphate Thymidylyltransferase (rxn33715_c), EC 2.7.7.24
   TTP + Glucose-1-phosphate <=> PPi + dTDPglucose  (cytosol)
   Genes: euc:EC1_19820

2. Dtdp-Glucose 4,6-Dehydratase (rxn33182_c), EC 4.2.1.46
   dTDPglucose => H2O + dTDP-4-oxo-6-deoxy-D-glucose  (cytosol)
   Genes: aarg:Aargi30884_24490

3. dTDP-4-dehydro-6-deoxy-D-glucose 3,5-epimerase (rxn02000_c), EC 5.1.3.13
   dTDP-4-oxo-6-deoxy-D-glucose <=> dTDP-4-oxo-L-rhamnose  (cytosol)
   Genes: euc:EC1_19810

4. Dtdp-4-Dehydrorhamnose Reductase (rxn32259_c), EC 1.1.1.133
   dTDP-4-oxo-L-rhamnose + NADPH + H+ <=> dTDP-rhamnose + NADP  (cytosol)
   Genes: euc:EC1_10570

5. Hexokinase (rxn34232_c), EC 2.7.1.1, 2.7.1.2
   D-Glucose + ATP <=> ADP + H+ + D-glucose-6-phosphate  (cytosol)
   Genes: rdp:RD2015_3675 or myl:C3E77_01360